Arnold2014_fum2_Cold_Loopless_tpt2 (HAHerrmann/FluxSamplingCol0Fum2): glutamine synthesis
Organism: Arabidopsis thaliana
3 reactions and 7 genes.

- ATP + Glutamate + Ammonia => H+, proton + Glutamine + ADP + Orthophosphate in the cytosol. Gln synthetase (EC 6.3.1.2), encoded by 8*(GSR 1 or GLN1.3 or GLN1;4 or GSR2). Closed in the default model.
- Glutamate + ATP + Ammonia => Orthophosphate + H+, proton + Glutamine + ADP in the chloroplast. Gln synthetase (EC 6.3.1.2), encoded by 8*(GLN1.3 or GLN1;5 or GS2).
- ATP + Ammonia + Glutamate => ADP + Glutamine + Orthophosphate + H+, proton in the mitochondrion. Gln synthetase (EC 6.3.1.2), encoded by 8*(GS2). Closed in the default model.

Genes: 8*, GSR 1, GLN1.3, GLN1;4, GSR2, GLN1;5, GS2